Vitamin B6 metabolism in Escherichia coli (strain SE11)
Subsystem of Path2Models BMID000000141156, a genome-scale metabolic model of Escherichia coli (strain SE11). It holds 24 reactions and 17 genes.
The model assigns no subsystems; reactions are grouped by the KEGG pathway of their KEGG reaction, so a group may be only a fragment of its pathway. Arrows are two-way because the pipeline did not curate directions.

1. Pyridoxamine-5'-phosphate:oxygen oxidoreductase (deaminating) (MNXR4532_i), EC 1.4.3.5
   H2O + pyridoxamine 5'-phosphate(1-) + dioxygen ⇌ NH4(+) + pyridoxal 5'-phosphate + hydrogen peroxide  (intracellular)
   Genes: ECSE_1761 or MetaCyc_GHUU_1789_MONOMER
   KEGG R00277

2. Pyridoxamine:oxygen oxidoreductase (deaminating) (MNXR14875_i), EC 1.4.3.5
   H2O + dioxygen + pyridoxaminium(1+) ⇌ NH4(+) + hydrogen peroxide + pyridoxal  (intracellular)
   Genes: ECSE_1761
   KEGG R01710

3. 2-(Acetamidomethylene)succinate amidohydrolase (deaminating, decarboxylating) (MNXR6534_i), EC 3.5.1.29
   H(+) + 2-(acetamidomethylidene)succinate(2-) + 2 H2O ⇌ CO(2) + NH4(+) + 4-oxobutanoate + acetate  (intracellular)
   KEGG R01649

4. R07406 (MNXR60406_i), EC 1.1.1.262
   2 H(+) + (2S)-2-amino-3-oxo-4-(phosphonatooxy)butanoate ⇌ 3-ammonio-2-oxopropyl phosphate(1-) + CO(2)  (intracellular)
   KEGG R07406

5. pyridoxine 5'-phosphate synthase (MNXR8716_i), EC 2.6.99.2
   H(+) + 2 H2O + pyridoxine 5'-phosphate(2-) + phosphate ⇌ 3-ammonio-2-oxopropyl phosphate(1-) + 1-deoxy-D-xylulose 5-phosphate(2-)  (intracellular)
   Genes: ECSE_2852 or MetaCyc_GHUU_2899_MONOMER
   KEGG R05838

6. 3-Hydroxy-2-methylpyridine-4,5-dicarboxylate 4-carboxy-lyase (MNXR7050_i), EC 4.1.1.51
   H(+) + 5-hydroxy-6-methylpyridine-3,4-dicarboxylate ⇌ CO(2) + 5-hydroxy-6-methylpyridine-3-carboxylate  (intracellular)
   KEGG R03461

7. 3-hydroxy-2-methylpyridine-5-carboxylate,NADPH:oxygen oxidoreductase (decyclizing) (MNXR7515_i), EC 1.14.12.4
   5-hydroxy-6-methylpyridine-3-carboxylate + dioxygen + NADPH ⇌ 2-(acetamidomethylidene)succinate(2-) + NADP(+)  (intracellular)
   KEGG R03386

8. Pyridoxine:NADP+ 4-oxidoreductase (MNXR6914_i), EC 1.1.1.65
   H(+) + pyridoxal + NADPH ⇌ pyridoxine + NADP(+)  (intracellular)
   Genes: ECSE_1761
   KEGG R01708

9. ATP:pyridoxine 5'-phosphotransferase (MNXR4539_i), EC 2.7.1.-, 2.7.1.35
   H(+) + pyridoxine 5'-phosphate(2-) + ADP ⇌ ATP + pyridoxine  (intracellular)
   Genes: ECSE_1759 or ECSE_2709 or MetaCyc_GHUU_2756_MONOMER
   KEGG R01909

10. Pyridoxine:oxygen oxidoreductase (deaminating) (MNXR4540_i), EC 1.1.3.12, 1.4.3.5
   dioxygen + pyridoxine ⇌ hydrogen peroxide + pyridoxal  (intracellular)
   Genes: ECSE_1761
   KEGG R01711

11. ATP:pyridoxal 5'-phosphotransferase (MNXR4538_i), EC 2.7.1.35
   H(+) + pyridoxal 5'-phosphate + ADP ⇌ ATP + pyridoxal  (intracellular)
   Genes: ECSE_1759 or ECSE_2709 or MetaCyc_GHUU_2756_MONOMER
   KEGG R00174

12. pyridoxal-5'-phosphate phosphohydrolase (MNXR4543_i), EC 3.1.3.74
   pyridoxal + phosphate ⇌ pyridoxal 5'-phosphate + H2O  (intracellular)
   Genes: ECSE_1759 or ECSE_2709
   KEGG R00173

13. Pyridoxine 5-phosphate:oxygen oxidoreductase (MNXR4138_i), EC 1.4.3.5
   dioxygen + pyridoxine 5'-phosphate(2-) ⇌ pyridoxal 5'-phosphate + hydrogen peroxide  (intracellular)
   Genes: ECSE_1761 or MetaCyc_GHUU_1789_MONOMER
   KEGG R00278

14. Pyridoxal:NAD+ 4-oxidoreductase (MNXR6819_i), EC 1.1.1.107
   H(+) + NADH(2-) + 4-pyridoxolactone ⇌ pyridoxal + NAD(+)  (intracellular)
   Genes: MetaCyc_GHUU_281_MONOMER
   KEGG R01707

15. NAD-dependent threonine 4-phosphate dehydrogenase (MNXR56517_i), EC 1.1.1.262
   2 H(+) + NADH(2-) + (2S)-2-amino-3-oxo-4-(phosphonatooxy)butanoate ⇌ 4-(phosphonooxy)-L-threonine + NAD(+)  (intracellular)
   Genes: ECSE_0053
   KEGG R05681

16. 4-phospho-D-erythronate:NAD+ 2-oxidoreductase (MNXR4160_i), EC 1.1.1.290
   H(+) + NADH(2-) + (R)-3-hydroxy-2-oxo-4-(phosphonatoooxy)butanoate ⇌ 4-O-phosphonato-D-erythronate(3-) + NAD(+)  (intracellular)
   Genes: ECSE_2629 or MetaCyc_GHUU_2669_MONOMER
   KEGG R04210

17. D-erythrose 4-phosphate:NAD+ oxidoreductase (MNXR1822_i), EC 1.2.1.72
   H2O + D-erythrose 4-phosphate(2-) + NAD(+) ⇌ 2 H(+) + NADH(2-) + 4-O-phosphonato-D-erythronate(3-)  (intracellular)
   Genes: ECSE_3191 or MetaCyc_GHUU_3247_MONOMER
   KEGG R01825

18. O-Phospho-4-hydroxy-L-threonine phospho-lyase (adding water) (MNXR239_i), EC 4.2.3.1
   H2O + 4-(phosphonooxy)-L-threonine ⇌ 4-hydroxy-L-threonine + phosphate  (intracellular)
   Genes: ECSE_0004
   KEGG R05086

19. O-Phospho-4-hydroxy-L-threonine:2-oxoglutarate aminotransferase (MNXR32039_i), EC 2.6.1.52
   2-oxoglutarate + 4-(phosphonooxy)-L-threonine ⇌ (R)-3-hydroxy-2-oxo-4-(phosphonatoooxy)butanoate + L-glutamate  (intracellular)
   Genes: ECSE_0966 or MetaCyc_GHUU_990_MONOMER
   KEGG R05085

20. Pyridoxamine:pyruvate aminotransferase (MNXR8229_i), EC 2.6.1.30
   pyruvate + pyridoxaminium(1+) ⇌ pyridoxal + L-alanine zwitterion  (intracellular)
   KEGG R01712

21. pyridoxine-5'-phosphate phosphohydrolase (MNXR4141_i), EC 3.1.3.74
   H2O + pyridoxine 5'-phosphate(2-) ⇌ pyridoxine + phosphate  (intracellular)
   Genes: ECSE_1759 or ECSE_2709
   KEGG R01911

22. ATP:pyridoxal 5'-phosphotransferase (MNXR4534_i), EC 2.7.1.35
   H(+) + pyridoxamine 5'-phosphate(1-) + ADP ⇌ ATP + pyridoxaminium(1+)  (intracellular)
   Genes: ECSE_1759 or ECSE_2709 or MetaCyc_GHUU_1787_MONOMER or MetaCyc_GHUU_2756_MONOMER
   KEGG R02493

23. pyridoxamine-5'-phosphate phosphohydrolase (MNXR3064_i), EC 3.1.3.74
   H2O + pyridoxamine 5'-phosphate(1-) ⇌ pyridoxaminium(1+) + phosphate  (intracellular)
   Genes: ECSE_1759 or ECSE_2709
   KEGG R02494

24. 4-Pyridoxolactone lactonohydrolase (MNXR6263_i), EC 3.1.1.27
   H(+) + 4-pyridoxate ⇌ 4-pyridoxolactone + H2O  (intracellular)
   KEGG R02992